De Novo Triacylglycerol Biosynthesis TG(20:4(5Z,8Z,11Z,14Z)/22:0/24:0) (SMP0076827, PW077843)

Organism: Bos taurus
Category: Metabolite Pathway / Metabolic

Description:
A triglyceride (TG, triacylglycerol, TAG, or triacylglyceride) is an ester derived from glycerol and three fatty acids. Triglycerides are the main constituents of body fat in humans and other animals, as well as vegetable fat. They are also present in the blood to enable the bidirectional transference of adipose fat and blood glucose from the liver, and are a major component of human skin oils (Wikipedia). De novo biosynthesis of triglycerides is also known as the phosphatidic acid pathway, and it is mainly associated with the liver and adipose tissue. All membrane-localized enzymes are coloured dark green in the image. First, dihydroxyacetone phosphate (or glycerone phosphate) from glycolysis is used by the cytosolic enzyme glycerol-3-phosphate dehydrogenase [NAD(+)] to synthesize sn-glycerol 3-phosphate. Second, the mitochondrial outer membrane enzyme glycerol-3-phosphate acyltransferase esterifies an acyl-group to the sn-1 position of sn-glycerol 3-phosphate to form 1-acyl-sn-glycerol 3-phosphate (lysophosphatidic acid or LPA). The next three steps are localized to the endoplasmic reticulum membrane. The enzyme 1-acyl-sn-glycerol-3-phosphate acyltransferase converts LPA into phosphatidic acid (1,2-diacyl-sn-glycerol 3-phosphate) by esterifying an acyl-group to the sn-2 position of the glycerol backbone. Next, magnesium-dependent phosphatidate phosphatase catalyzes the conversion of phosphatidic acid into diacylglycerol. Last, the enzyme diacylglycerol O-acyltransferase synthesizes triacylglycerol from diacylglycerol and a fatty acyl-CoA.

Proteins:
Glycerol-3-phosphate dehydrogenase [NAD(+)], cytoplasmic (GPD1, Q5EA88); Dihydroxyacetone phosphate acyltransferase (GNPAT, A4IF87); Lipin 1 (LPIN1, E1BPE8); Diacylglycerol O-acyltransferase 1 (DGAT1, Q8MK44); 1-acyl-sn-glycerol-3-phosphate acyltransferase alpha (AGPAT1, Q95JH2)

Metabolites:
Arachidonyl-CoA; Coenzyme A; DG(20:4(5Z,8Z,11Z,14Z)/22:0/0:0); Dihydroxyacetone phosphate; Docosanoyl-CoA; Glycerol 3-phosphate; Hydrogen Ion; LPA(20:4(5Z,8Z,11Z,14Z)/0:0); NAD; NADH; PA(20:4(5Z,8Z,11Z,14Z)/22:0); Phosphate; TG(20:4(5Z,8Z,11Z,14Z)/22:0/24:0); Tetracosanoyl-CoA; Water

Steps:
1. NADH + Dihydroxyacetone phosphate + Hydrogen Ion => NAD + Glycerol 3-phosphate; catalysed by Glycerol-3-phosphate dehydrogenase [NAD(+)], cytoplasmic (GPD1)
2. Arachidonyl-CoA + Glycerol 3-phosphate => Coenzyme A + LPA(20:4(5Z,8Z,11Z,14Z)/0:0); catalysed by Dihydroxyacetone phosphate acyltransferase (GNPAT)
3. Transport: LPA(20:4(5Z,8Z,11Z,14Z)/0:0) [Mitochondrial Outer Membrane] => LPA(20:4(5Z,8Z,11Z,14Z)/0:0) [Endoplasmic Reticulum Membrane]
4. LPA(20:4(5Z,8Z,11Z,14Z)/0:0) + Docosanoyl-CoA => Coenzyme A + PA(20:4(5Z,8Z,11Z,14Z)/22:0); catalysed by 1-acyl-sn-glycerol-3-phosphate acyltransferase alpha (AGPAT1)
5. PA(20:4(5Z,8Z,11Z,14Z)/22:0) + Water => DG(20:4(5Z,8Z,11Z,14Z)/22:0/0:0) + Phosphate; catalysed by Lipin 1 (LPIN1)
6. Tetracosanoyl-CoA + DG(20:4(5Z,8Z,11Z,14Z)/22:0/0:0) => Coenzyme A + TG(20:4(5Z,8Z,11Z,14Z)/22:0/24:0); catalysed by Diacylglycerol O-acyltransferase 1 (DGAT1)

Linked pathways:
Glycolysis via Dihydroxyacetone phosphate

References:
PMID 8944226, PMID 16305752, PMID 11860120, PMID 19393038, PMID 11827942, PMID 12077321